One subsystem of NT5068 (franciscozorrilla/melanie_screen_GEMs), a genome-scale metabolic model of an organism or community that the file does not name: 21 reactions and 2 genes.
The model file names no subsystems; reactions are grouped by the subsystem or pathway that their identifiers have in BiGG, VMH, KEGG or MetaCyc, so a group may be only a fragment of its pathway.

- 1,3-Propanediol [extracellular space] <=> 1,3-Propanediol [periplasm]. 1,3-propanediol transporter via diffusion (extracellular to periplasm), no gene assigned.
- 1,4-alpha-D-glucan [extracellular space] => 1,4-alpha-D-glucan [periplasm]. 1,4-alpha-D-glucan transport via diffusion (extracellular to periplasm) irreversible (EC 2.4.1.161), no gene assigned.
- 2-Dehydro-D-gluconate [extracellular space] <=> 2-Dehydro-D-gluconate [periplasm]. Ketogluconate transport via diffusion  extracellular to periplasm, no gene assigned.
- 3-Methylbutanoic acid [extracellular space] <=> 3-Methylbutanoic acid [periplasm]. 3-methylbutanoic acid transport via diffusion (extracellular to periplasm), no gene assigned.
- 3-Oxoadipate [extracellular space] <=> 3-Oxoadipate [periplasm]. 3OXOADPt LPAREN ex RPAREN, no gene assigned.
- 4-Hydroxybenzaldehyde [extracellular space] <=> 4-Hydroxybenzaldehyde [periplasm]. 4-hydroxybenzaldehyde transport via diffusion (extracellular to periplasm), no gene assigned.
- 4-Hydroxybenzoate [extracellular space] <=> 4-Hydroxybenzoate [periplasm]. 4-Hydroxybenzoate transport (extracellular), no gene assigned.
- Arsenate [extracellular space] <=> Arsenate [periplasm]. Arsenate transporter (extracellular to periplasm), no gene assigned.
- Benzaldehyde [periplasm] <=> Benzaldehyde [extracellular space]. Benzaldehyde transport via diffusion (Extra-organism to periplasm), no gene assigned.
- Choline sulfate [extracellular space] <=> Choline sulfate [periplasm]. CHOLS LPAREN ex RPAREN, no gene assigned.
- Fe-enterobactin [extracellular space] + H+ [periplasm] => H+ [cytosol] + Fe-enterobactin [periplasm]. Fe-enterobactin transport via ton system (extracellular), no gene assigned.
- 4-Hydroxyphenylacetate [extracellular space] <=> 4-Hydroxyphenylacetate [periplasm]. 4-hydroxyphenylacetate transport via diffusion (extracellular to periplasm), encoded by NZ_CP019962_1_1326.
- Maltohexaose [extracellular space] => Maltohexaose [periplasm]. Maltohexaose transport via diffusion (extracellular to periplasm) irreversible, no gene assigned.
- Maltopentaose [extracellular space] => Maltopentaose [periplasm]. MaltopentaoseMaltotriose transport via diffusion (extracellular to periplasm) irreversible, no gene assigned.
- Maltose [extracellular space] => Maltose [periplasm]. MaltoseMaltotriose transport via diffusion (extracellular to periplasm) irreversible, no gene assigned.
- Maltotriose [extracellular space] => Maltotriose [periplasm]. Maltotriose transport via diffusion (extracellular to periplasm) irreversible, no gene assigned.
- Nitrogen [extracellular space] <=> Nitrogen [periplasm]. Nitrogen exchange, diffusion (extra-organism to periplasm), no gene assigned.
- Protoheme [periplasm] => Protoheme [extracellular space]. Protoheme transport irreversible out via diffusion (periplasm to extracellular), no gene assigned.
- H+ [periplasm] + Salmochelin-S4-Fe-III [extracellular space] => H+ [cytosol] + Salmochelin-S4-Fe-III [periplasm]. Salmochelin S4 Fe III transport via ton system extracellular, encoded by NZ_CP019962_1_1376.
- Trans 4 Hydroxycinnamate [extracellular space] <=> Trans 4 Hydroxycinnamate [periplasm]. T4HCINNM transport via diffusion  extracellular to periplasm, no gene assigned.
- Toluene [extracellular space] <=> Toluene [periplasm]. Toluene  outer membrane porin transport, no gene assigned.

Subsystem: Transport, Outer Membrane